Nucleotides and nucleic acids in an organism or community that the file does not name
Subsystem of SRR9222409.asm1 (Gibbons-Lab/2021_microbiome_course_data), a genome-scale metabolic model of an organism or community that the file does not name. It holds 5 reactions and 4 genes.
The model file names no subsystems; reactions are grouped by the subsystem or pathway that their identifiers have in BiGG, VMH, KEGG or MetaCyc, so a group may be only a fragment of its pathway.

1. 3  nucleotidase  guanosine 3  phosphate, EC 3.1.3.6
   Guanosine 3 phosphate + H2O <=> Guanosine + Phosphate  (cytosol)
   Genes: k141_75_72

2. Deoxycytidine kinase, EC 2.7.1.145, 2.7.1.213, 2.7.1.74
   ATP + Deoxycytidine => ADP + DCMP + H+  (cytosol)
   Genes: k141_15_22

3. Phosphoribosylformylglycinamidine synthase, EC 6.3.5.3
   ATP + N2-Formyl-N1-(5-phospho-D-ribosyl)glycinamide + L-Glutamine + H2O => ADP + 2-(Formamido)-N1-(5-phospho-D-ribosyl)acetamidine + L-Glutamate + 2 H+ + Phosphate  (cytosol)
   Genes: k141_0_205

4. Phosphoribosylaminoimidazole synthetase, EC 6.3.3.1
   ATP + 2-(Formamido)-N1-(5-phospho-D-ribosyl)acetamidine => ADP + 5-amino-1-(5-phospho-D-ribosyl)imidazole + H+ + Phosphate  (cytosol)
   Genes: k141_83_145

5. Uricase, EC 1.7.3.3
   2 H2O + O2 + Urate => Allantoin + CO2 + Hydrogen peroxide  (cytosol)